Phenylalanine metabolism in Azoarcus olearius
Subsystem of KBase model GCF_001682385.1, a genome-scale metabolic model of Azoarcus olearius. It holds 7 reactions and 12 genes.
The model file names no subsystems; reactions are grouped by the subsystem or pathway that their identifiers have in BiGG, VMH, KEGG or MetaCyc, so a group may be only a fragment of its pathway.

1. (S)-3-hydroxyacyl-CoA:NAD+ oxidoreductase (rxn04750_c0), EC 1.1.1.157, 1.1.1.35
   NAD + 4 H+ + (3S)-3-Hydroxyadipyl-CoA <-> NADH + 3-Oxoadipyl-CoA  (cytosol)
   Genes: dqs_RS02365 and dqs_RS02350

2. 4-hydroxy-2-oxopentanoate pyruvate-lyase (acetaldehyde-forming) (rxn00540_c0), EC 4.1.3.39
   Pyruvate + Acetaldehyde <-> 4-Hydroxy-2-oxovalerate  (cytosol)
   Genes: dqs_RS09865 and dqs_RS10450 and dqs_RS12680

3. Phenylacetaldehyde:NAD+ oxidoreductase (rxn01840_c0), EC 1.2.1.39, 1.2.1.5
   H2O + NAD + alpha-Tolualdehyde <-> NADH + H+ + PACT  (cytosol)
   Genes: dqs_RS15560

4. Phenylacetate:CoA ligase (rxn01842_c0), EC 6.2.1.30
   ATP + CoA + PACT -> PPi + AMP + 2 H+ + Phenylacetyl-CoA  (cytosol)
   Genes: dqs_RS01585

5. 2-oxopent-4-enoate hydratase (rxn01893_c0), EC 4.2.1.80
   H2O + Oxopent-4-enoate -> 4-Hydroxy-2-oxovalerate  (cytosol)
   Genes: dqs_RS10460

6. L-Phenylalanine:2-oxoglutarate aminotransferase (rxn00493_c0), EC 2.6.1.1, 2.6.1.5, 2.6.1.57
   2-Oxoglutarate + L-Phenylalanine <-> L-Glutamate + Phenylpyruvate  (cytosol)
   Genes: (dqs_RS05790 and dqs_RS17180) or dqs_RS08535

7. Phenylpyruvate:oxygen oxidoreductase (hydroxylating,decarboxylating) (rxn00999_c0), EC 1.13.11.27
   O2 + Phenylpyruvate -> CO2 + 2-Hydroxyphenylacetate  (cytosol)
   Genes: dqs_RS06425